Pyrimidine catabolism in Parabacteroides johnsonii DSM 18315
Subsystem of AGORA2 Parabacteroides johnsonii DSM 18315, a genome-scale metabolic model of Parabacteroides johnsonii DSM 18315, version 2.01. It holds 6 reactions and 6 genes.
Reactions are grouped by the subsystem they have in other AGORA2 strains.

- Cytidine + H2O + H+ -> Ammonium + Uridine in the cytoplasm. Cytidine Deaminase (EC 3.5.4.5), encoded by 537006.5.peg.3453.
- dCMP + H2O + H+ -> dUMP + Ammonium in the cytoplasm. dCMP deaminase irreversible, encoded by 537006.5.peg.1681.
- dUMP + H2O -> Deoxyuridine + phosphate in the cytoplasm. 5-Nucleotidase (dUMP) (EC 3.1.3.5, 3.1.3.89), encoded by 537006.5.peg.107.
- Deoxycytidine + H2O + H+ -> Deoxyuridine + Ammonium in the cytoplasm. Deoxycytidine Deaminase (EC 3.5.4.5), encoded by 537006.5.peg.3453.
- (S)-dihydroorotate + NAD+ -> H+ + NADH + Orotate in the cytoplasm. NAD dependent dihydoorotic acid dehydrogenase, encoded by 537006.5.1951_10.peg or 537006.5.1952_11.peg.
- dUTP + H2O -> dUMP + H+ + Diphosphate in the cytoplasm. DUTP Diphosphatase (EC 3.6.1.-, 3.6.1.23, 3.6.1.9), encoded by 537006.5.peg.367.